Aminoacyl-tRNA biosynthesis in Rothia dentocariosa ATCC 17931
Subsystem of 762948.4 (emmamglass/Bacterial_Pathogens_GENRE_Database), a genome-scale metabolic model of Rothia dentocariosa ATCC 17931. It holds 19 reactions and 27 genes.
The model file names no subsystems; reactions are grouped by the subsystem or pathway that their identifiers have in BiGG, VMH, KEGG or MetaCyc, so a group may be only a fragment of its pathway.
Gene identifiers with a prefix, such as rdn:HMPREF0733_11521, appear to be sequence matches in KEGG and can belong to other species.

1. Glycine:tRNA(Gly) ligase (AMP-forming) (rxn35213_c), EC 6.1.1.14
   Glycine + tRNA(Gly) + ATP ⇌ Glycyl-tRNA(Gly) + PPi + AMP + H+  (cytosol)
   Genes: rdn:HMPREF0733_11521

2. L-Proline:tRNA(Pro) ligase (AMP-forming) (rxn06445_c), EC 6.1.1.15
   tRNA(Pro) + L-Proline + ATP ⇌ L-Prolyl-tRNA(Pro) + PPi + AMP + 2 H+  (cytosol)
   Genes: spiu:SPICUR_02650 or rdn:HMPREF0733_11544

3. L-Tyrosine:tRNA(Tyr) ligase (AMP-forming) (rxn30167_c), EC 6.1.1.1
   L-Tyrosine + tRNA(Tyr) + ATP ⇌ L-Tyrosyl-tRNA(Tyr) + PPi + AMP + H+  (cytosol)
   Genes: rdn:HMPREF0733_11615 or mbc:MYB_02065

4. L-Valine:tRNAVal ligase (AMP-forming) (rxn35534_c), EC 6.1.1.9
   tRNA(Val) + ATP + L-Valine ⇌ L-Valyl-tRNA(Val) + PPi + AMP + H+  (cytosol)
   Genes: rdn:HMPREF0733_12092

5. Arginyl-tRNA synthetase (rxn30352_c), EC 6.1.1.19
   L-Arginine + tRNA(Arg) + ATP ⇌ L-Arginyl-tRNA + PPi + AMP + H+  (cytosol)
   Genes: nsr:NS506_04811 or rdn:HMPREF0733_11703 or raj:RA11412_1450

6. Isoleucyl-tRNA synthetase (rxn30401_c), EC 6.1.1.5
   L-Isoleucine + tRNA(Ile) + ATP ⇌ L-Isoleucyl-tRNA(Ile) + PPi + AMP + H+  (cytosol)
   Genes: rdn:HMPREF0733_12078

7. L-Lysine:tRNALys ligase (AMP-forming) (rxn30164_c), EC 6.1.1.6
   L-Lysine + tRNA(Lys) + ATP ⇌ L-Lysyl-tRNA + PPi + AMP  (cytosol)
   Genes: rdn:HMPREF0733_10955 or rdn:HMPREF0733_10706

8. L-Leucine:tRNA(Leu) ligase (AMP-forming) (rxn30168_c), EC 6.1.1.4
   L-Leucine + tRNA(Leu) + ATP ⇌ L-Leucyl-tRNA + PPi + AMP + H+  (cytosol)
   Genes: rdn:HMPREF0733_11977

9. L-Phenylalanine:tRNA(Ala) ligase (AMP-forming) (rxn30163_c), EC 6.1.1.20
   tRNA(Phe) + ATP + L-Phenylalanine ⇌ L-Phenylalanyl-tRNA(Phe) + PPi + AMP + H+  (cytosol)
   Genes: rdn:HMPREF0733_11607 or rdn:HMPREF0733_11608

10. L-Methionine:tRNAMet ligase (AMP-forming) (rxn30165_c), EC 6.1.1.10
   tRNA(Met) + ATP + L-Methionine ⇌ PPi + AMP + H+ + L-Methionyl-tRNA  (cytosol)
   Genes: rdn:HMPREF0733_12196

11. L-Threonine:tRNA(Thr) ligase (AMP-forming) (rxn30166_c), EC 6.1.1.3
   tRNA(Thr) + ATP + L-Threonine ⇌ L-Threonyl-tRNA(Thr) + PPi + AMP + 2 H+  (cytosol)
   Genes: rdn:HMPREF0733_12034

12. Histidyl-tRNA synthetase (rxn30394_c), EC 6.1.1.21
   tRNA(His) + ATP + L-Histidine ⇌ L-Histidyl-tRNA(His) + PPi + AMP + H+  (cytosol)
   Genes: rdn:HMPREF0733_12013

13. Alanine---Trna Ligase (rxn34556_c), EC 6.1.1.7
   tRNA(Ala) + ATP + L-Alanine ⇌ L-Alanyl-tRNA + PPi + AMP + H+  (cytosol)
   Genes: rdn:HMPREF0733_12004

14. L-Cysteine:tRNA(Cys) ligase (AMP-forming) (rxn06435_c), EC 6.1.1.16
   tRNA(Cys) + ATP + L-Cysteine ⇌ L-Cysteinyl-tRNA(Cys) + PPi + AMP + H+  (cytosol)
   Genes: rdn:HMPREF0733_11269 or twh:TWT_316

15. Aspartyl-tRNA synthetase (rxn30161_c), EC 6.1.1.12, 6.1.1.23
   tRNA(Asp) + ATP + L-Aspartate ⇌ L-Aspartyl-tRNA(Asp) + PPi + AMP + H+  (cytosol)
   Genes: rdn:HMPREF0733_12012

16. L-Serine:tRNA(Ser) ligase (AMP-forming) (rxn06446_c), EC 6.1.1.11
   tRNA(Ser) + ATP + L-Serine ⇌ L-Seryl-tRNA(Ser) + PPi + AMP + 2 H+  (cytosol)
   Genes: rdn:HMPREF0733_10754

17. L-Tryptophan -tRNA(Trp) ligase (AMP-forming) (rxn30443_c), EC 6.1.1.2
   tRNA(Trp) + ATP + L-Tryptophan ⇌ L-Tryptophanyl-tRNA(Trp) + PPi + AMP + H+  (cytosol)
   Genes: rdn:HMPREF0733_11355

18. Glu-Trna(Gln):L-Glutamine Amido-Ligase(Adp-Forming) (rxn10534_c), EC 6.3.5.7
   Glu-tRNA(Gln) + H2O + ATP + L-Glutamine ⇌ Gln-tRNA(Gln) + ADP + Phosphate + L-Glutamate + H+  (cytosol)
   Genes: rdn:HMPREF0733_11505 or rdn:HMPREF0733_11503 or rdn:HMPREF0733_11504

19. Asp-tRNA(Asn):L-glutamine amido-ligase (ADP-forming) (rxn11595_c), EC 6.3.5.6
   Asn-tRNA(Asn) + ADP + Phosphate + L-Glutamate + 2 H+ ⇌ Asp-tRNA(Asn) + H2O + ATP + L-Glutamine  (cytosol)
   Genes: rdn:HMPREF0733_11505 or rdn:HMPREF0733_11503 or rdn:HMPREF0733_11504

Genes: rdn:HMPREF0733_11521, spiu:SPICUR_02650, rdn:HMPREF0733_11544, rdn:HMPREF0733_11615, mbc:MYB_02065, rdn:HMPREF0733_12092, nsr:NS506_04811, rdn:HMPREF0733_11703, raj:RA11412_1450, rdn:HMPREF0733_12078, rdn:HMPREF0733_10955, rdn:HMPREF0733_10706, rdn:HMPREF0733_11977, rdn:HMPREF0733_11607, rdn:HMPREF0733_11608, rdn:HMPREF0733_11505, rdn:HMPREF0733_11503, rdn:HMPREF0733_11504, rdn:HMPREF0733_12196, rdn:HMPREF0733_12034, rdn:HMPREF0733_12013, rdn:HMPREF0733_12004, rdn:HMPREF0733_11269, twh:TWT_316, rdn:HMPREF0733_12012, rdn:HMPREF0733_10754, rdn:HMPREF0733_11355